Selenocompound metabolism - Lacticaseibacillus paracasei subsp. paracasei 8700:2
KEGG pathway lpi00450
Organism: Lacticaseibacillus paracasei subsp. paracasei 8700:2 (Prokaryotes > Bacteria > Bacilli > Lacticaseibacillus)
Derived from the reference map by orthology, which does not show that the pathway is active here.
Class: Metabolism > Metabolism of other amino acids

## Reactions
* L-Selenocysteine => L-Alanine + Hydrogen selenide. L-Selenocysteine + Reduced acceptor <=> Hydrogen selenide + L-Alanine + Acceptor (R03599, EC 4.4.1.16). Catalysed by cysteine desulfurase / selenocysteine lyase: LBPG_00635.
* L-Seryl-tRNA(Sec) + Selenophosphoric acid => L-Selenocysteinyl-tRNA(Sec). L-Seryl-tRNA(Sec) + Selenophosphoric acid <=> L-Selenocysteinyl-tRNA(Sec) + Orthophosphate (R08219, EC 2.9.1.1). Catalysed by L-seryl-tRNA(Ser) seleniumtransferase: LBPG_01309.
* L-Selenocystathionine => Selenohomocysteine. L-Selenocystathionine + H2O <=> Selenohomocysteine + Ammonia + Pyruvate (R04941, EC 4.4.1.13). Catalysed by cysteine-S-conjugate beta-lyase: LBPG_02663; cysteine-S-conjugate beta-lyase: LBPG_00064, LBPG_02471.
* Selenohomocysteine => L-Selenomethionine. Selenohomocysteine + 5-Methyltetrahydropteroyltri-L-glutamate <=> L-Selenomethionine + Tetrahydropteroyltri-L-glutamate (R09365, EC 2.1.1.14). Catalysed by 5-methyltetrahydropteroyltriglutamate--homocysteine methyltransferase: LBPG_02684.
* L-Selenomethionine => Selenomethionyl-tRNA(Met). ATP + L-Selenomethionine + tRNA(Met) <=> AMP + Diphosphate + Selenomethionyl-tRNA(Met) (R04773, EC 6.1.1.10). Catalysed by methionyl-tRNA synthetase: LBPG_01167.
* Selenite => Hydrogen selenide. Hydrogen selenide + 3 NADP+ + 3 H2O <=> Selenite + 3 NADPH + 5 H+ (R03596, EC 1.8.1.9). Catalysed by thioredoxin reductase (NADPH): LBPG_00119.
* Methylselenic acid => Methaneselenol. 2 NADPH + 2 H+ + Methylselenic acid <=> 2 NADP+ + 2 H2O + Methaneselenol (R09372, EC 1.8.1.9). Catalysed by thioredoxin reductase (NADPH): LBPG_00119.
